856.21 (emmamglass/Bacterial_Pathogens_GENRE_Database): Pentose phosphate pathway
Organism: Fusobacterium varium
18 reactions and 29 genes.
The model file names no subsystems; reactions are grouped by the subsystem or pathway that their identifiers have in BiGG, VMH, KEGG or MetaCyc, so a group may be only a fragment of its pathway.
Gene identifiers with a prefix, such as ful:C4N20_03520, appear to be sequence matches in KEGG and can belong to other species.

- ATP + Glycerate <=> ADP + H+ + 2-Phospho-D-glycerate in the cytosol. ATP:(R)-glycerate 2-phosphotransferase (EC 2.7.1.-, 2.7.1.165, 2.7.1.31), encoded by ful:C4N20_03520.
- ATP + 2-keto-3-deoxygluconate <=> 2-Dehydro-3-deoxy-D-galactonate 6-phosphate + ADP + H+ in the cytosol. ATP:2-dehydro-3-deoxy-D-gluconate 6-phosphotransferase (EC 2.7.1.45), encoded by llp:GH975_03455 or ful:C4N20_11190.
- D-Ribose + ATP <=> ADP + H+ + ribose-5-phosphate in the cytosol. Ribokinase (EC 2.7.1.15), encoded by fva:FV113G1_19610 or sfr:Sfri_3407 or mbj:KQ51_01759 or pvg:CRN77_11395 or cfq:C2U38_13425 or pbt:ING2E5B_0097.
- ribose-5-phosphate <=> D-Ribulose5-phosphate in the cytosol. 5-phosphoribose isomerase (EC 5.3.1.6), encoded by ful:C4N20_14870 or pcay:FRD00_24375.
- D-Ribulose5-phosphate <=> D-Xylulose5-phosphate in the cytosol. Erythrose-4-Phosphate Epimerase (EC 5.1.3.1), encoded by fva:FV113G1_12460.
- D-Xylulose5-phosphate + alpha-D-Ribose 5-phosphate <=> Sedoheptulose7-phosphate + Glyceraldehyde3-phosphate in the cytosol. Transketolase (EC 2.2.1.1), encoded by apv:Apar_0129 or fva:FV113G1_02530 or fva:FV113G1_02540.
- deoxyribose-5-phosphate <=> Acetaldehyde + Glyceraldehyde3-phosphate in the cytosol. 2-Deoxy-D-Ribose-5-Phosphate Acetaldehyde-Lyase (D-Glyceraldehyde-3-Phosphate-Forming) (EC 4.1.2.4), encoded by ful:C4N20_07565.
- 2-Keto-3-deoxy-6-phosphogluconate <=> Pyruvate + Glyceraldehyde3-phosphate in the cytosol. 2-Dehydro-3-Deoxy-D-Gluconate-6-Phosphate D-Glyceraldehyde-3-Phosphate-Lyase (EC 4.1.2.-, 4.1.2.14), encoded by ful:C4N20_09235 or fva:FV113G1_30070 or fva:FV113G1_10180.
- D-Xylulose5-phosphate + D-Erythrose4-phosphate <=> Glyceraldehyde3-phosphate + 6-O-phosphonato-beta-D-fructofuranose in the cytosol. D-Fructose 6-phosphate:D-glyceraldehyde-3-phosphate glycolaldehyde transferase (EC 2.2.1.1), encoded by apv:Apar_0129 or fva:FV113G1_02530 or fva:FV113G1_02540.
- D-arabino-6-Phospho-hex-3-ulose <=> 6-O-phosphonato-beta-D-fructofuranose in the cytosol. D-Arabino-Hex-3-Ulose-6-Phosphate Isomerase (EC 5.3.1.27), encoded by mfv:Mfer_1158.
- 6-Phospho-D-gluconate + NADP <=> NADPH + CO2 + D-Ribulose5-phosphate in the cytosol. Phosphogluconate Dehydrogenase (Decarboxylating) (EC 1.1.1.351, 1.1.1.44), encoded by snu:SPNA45_01674.
- ATP + ribose-5-phosphate <=> AMP + H+ + PRPP in the cytosol. 5-phosphoribose pyrophosphorylase (EC 2.7.6.1), encoded by ful:C4N20_09045.
- Q + ALPHA-D-GLUCOSE <=> Gluconolactone + QH2 in the cytosol. D-glucose:ubiquinone oxidoreductase (EC 1.1.5.2), encoded by cko:CKO_00439.
- Ribose 1-phosphate <=> alpha-D-Ribose 5-phosphate in the cytosol. Phosphoglucomutase (EC 5.4.2.2, 5.4.2.7), encoded by fva:FV113G1_24200 or scou:SCORR_v1c07590 or fva:FV113G1_32870.
- GLCN + NADP <=> 2-Dehydro-D-gluconate + NADPH + H+ in the cytosol. D-Gluconate:Nadp+ 2-Oxidoreductase (EC 1.1.1.215), encoded by halu:HUG12_08345.
- ATP + GLCN <=> ADP + H+ + 6-Phospho-D-gluconate in the cytosol. Gluconokinase (EC 2.7.1.12), encoded by pstu:UIB01_10980 or psj:PSJM300_09350.
- deoxyribose-1-phosphate <=> deoxyribose-5-phosphate in the cytosol. 2-Deoxy-D-ribose 1-phosphate 1,5-phosphomutase (EC 5.4.2.7), encoded by fva:FV113G1_32870.
- ADP + H+ + deoxyribose-5-phosphate <=> Thyminose + ATP in the cytosol. Deoxyribokinase (EC 2.7.1.15), encoded by fva:FV113G1_19610 or sfr:Sfri_3407 or mbj:KQ51_01759 or pvg:CRN77_11395 or cfq:C2U38_13425 or pbt:ING2E5B_0097.